Path2Models BMID000000141051: Biosynthesis of siderophore group nonribosomal peptides
Organism: Burkholderia cenocepacia (strain MC0-3)
2 reactions and 4 genes.
The model assigns no subsystems; reactions are grouped by the KEGG pathway of their KEGG reaction, so a group may be only a fragment of its pathway. Arrows are two-way because the pipeline did not curate directions.

1. chorismate hydroxymutase, EC 5.4.4.2, 5.4.99.6
   chorismate(2-) <-> isochorismate(2-)  (intracellular)
   Genes: Bcenmc03_5284 or MetaCyc_GHD9_5366_MONOMER

2. isochorismate pyruvate-lyase (salicylate-forming), EC 4.2.99.21
   pyruvate + salicylate <-> isochorismate(2-)  (intracellular)
   Genes: Bcenmc03_5285 or MetaCyc_GHD9_5367_MONOMER